Galactose metabolism in Coprococcus catus GD/7
Subsystem of Path2Models BMID000000142522, a genome-scale metabolic model of Coprococcus catus GD/7. It holds 10 reactions and 10 genes.
The model assigns no subsystems; reactions are grouped by the KEGG pathway of their KEGG reaction, so a group may be only a fragment of its pathway. Arrows are two-way because the pipeline did not curate directions.

1. alpha-D-Glucose 1-phosphate 1,6-phosphomutase, EC 5.4.2.10, 5.4.2.2, 5.4.2.5, 5.4.2.6, 5.4.2.8
   alpha-D-glucose 6-phosphate(2-) <-> alpha-D-glucose 1-phosphate(2-)  (intracellular)
   Genes: CC1_12580

2. ATP:alpha-D-glucose 6-phosphotransferase, EC 2.7.1.1, 2.7.1.2
   H(+) + alpha-D-glucose 6-phosphate(2-) + ADP <-> ATP + alpha-D-glucose  (intracellular)
   Genes: CC1_01820

3. alpha-D-Glucose 6-phosphate phosphohydrolase, EC 3.1.3.9
   H2O + alpha-D-glucose 6-phosphate(2-) <-> phosphate + alpha-D-glucose  (intracellular)
   Genes: CC1_01820

4. ATP:D-tagatose-6-phosphate 1-phosphotransferase, EC 2.7.1.11, 2.7.1.144, 2.7.1.145, 2.7.1.56
   H(+) + D-tagatose 1,6-bisphosphate + ADP <-> ATP + D-tagatofuranose 6-phosphate(2-)  (intracellular)
   Genes: CC1_01880 or CC1_12800 or CC1_13210 or CC1_28650

5. CTP:D-Tagatose 6-phosphate 1-phosphotransferase, EC 2.7.1.11
   2 H(+) + D-tagatose 1,6-bisphosphate + CDP <-> CTP(3-) + D-tagatofuranose 6-phosphate(2-)  (intracellular)
   Genes: CC1_01880 or CC1_12800 or CC1_13210 or CC1_28650

6. UTP:D-Tagatose 6-phosphate 1-phosphotransferase, EC 2.7.1.11
   2 H(+) + D-tagatose 1,6-bisphosphate + UDP <-> UTP (3-) + D-tagatofuranose 6-phosphate(2-)  (intracellular)
   Genes: CC1_01880 or CC1_12800 or CC1_13210 or CC1_28650

7. ITP:D-Tagatose 6-phosphate 1-phosphotransferase, EC 2.7.1.11
   2 H(+) + D-tagatose 1,6-bisphosphate + IDP <-> ITP(3-) + D-tagatofuranose 6-phosphate(2-)  (intracellular)
   Genes: CC1_01880 or CC1_12800 or CC1_13210 or CC1_28650

8. sucrose glucohydrolase, EC 3.2.1.10, 3.2.1.20, 3.2.1.26, 3.2.1.48
   sucrose + H2O <-> beta-D-fructofuranose + D-glucopyranose  (intracellular)
   Genes: CC1_10870 or CC1_17010

9. UDP-glucose 4-epimerase, EC 5.1.3.2
   UDP-D-glucose(2-) <-> UDP-alpha-D-galactose  (intracellular)
   Genes: CC1_00320

10. ATP:D-galactose 1-phosphotransferase, EC 2.7.1.6
   H(+) + alpha-D-galactose 1-phosphate(2-) + ADP <-> ATP + D-galactopyranose  (intracellular)
   Genes: CC1_00310